Purine and Pyrimidine Biosynthesis in an organism or community that the file does not name
Subsystem of CfelisWinnie (maureencarey/paradigm), a genome-scale metabolic model of an organism or community that the file does not name. It holds 19 reactions and 21 genes.
The model file names no subsystems; reactions are grouped by the subsystem or pathway that their identifiers have in BiGG, VMH, KEGG or MetaCyc, so a group may be only a fragment of its pathway.

- 3 5 Cyclic CMP + H2O → CMP + H+ in the cytosol. 3  5  cyclic nucleotide phosphodiesterase, encoded by CF003867.mRNA-p1 [CF003867_._mRNA-p1].
- L-Aspartate + Carbamoyl phosphate → N-Carbamoyl-L-aspartate + H+ + Phosphate in the cytosol. Aspartate carbamoyltransferase (EC 2.1.3.2), encoded by CF002197.mRNA-p1 [CF002197_._mRNA-p1] or CF003197.mRNA-p1 [CF003197_._mRNA-p1].
- ATP + L-Glutamine + H2O + UTP → ADP + CTP + L-Glutamate + 2 H+ + Phosphate in the cytosol. CTP synthase (glutamine) (EC 6.3.4.2), encoded by CF001805.mRNA-p1 [CF001805_._mRNA-p1] or CF001807.mRNA-p1 [CF001807_._mRNA-p1].
- (S)-Dihydroorotate + Ubiquinone-8 → Orotate + Ubiquinol-8 in the cytosol. Dihydoorotic acid dehydrogenase (quinone8), encoded by CF003303.mRNA-p1 [CF003303_._mRNA-p1].
- 3 5 Cyclic IMP + H2O → H+ + IMP in the cytosol. 3  5  cyclic nucleotide phosphodiesterase, encoded by CF003867.mRNA-p1 [CF003867_._mRNA-p1].
- H2O + IMP + Nicotinamide adenine dinucleotide → H+ + Nicotinamide adenine dinucleotide - reduced + Xanthosine 5'-phosphate in the cytosol. IMP dehydrogenase (EC 1.1.1.205), encoded by CF000605.mRNA-p1 [CF000605_._mRNA-p1] or CF000796.mRNA-p1 [CF000796_._mRNA-p1].
- ATP + Ammonium + Xanthosine 5'-phosphate → AMP + GMP + 2 H+ + Diphosphate in the cytosol. GMP synthase (EC 6.3.5.2), encoded by CF003899.mRNA-p1 [CF003899_._mRNA-p1].
- GMP + 2 H+ + Nicotinamide adenine dinucleotide phosphate - reduced → IMP + Nicotinamide adenine dinucleotide phosphate + Ammonium in the cytosol. GMP reductase (EC 1.7.1.7), encoded by CF000605.mRNA-p1 [CF000605_._mRNA-p1].
- L-Aspartate + GTP + IMP → N6-(1,2-Dicarboxyethyl)-AMP + GDP + 2 H+ + Phosphate in the cytosol. Adenylosuccinate synthase (EC 6.3.4.4), encoded by CF002591.mRNA-p1 [CF002591_._mRNA-p1].
- N6-(1,2-Dicarboxyethyl)-AMP → AMP + Fumarate in the cytosol. Adenylsuccinate lyase (EC 4.3.2.2), encoded by CF002668.mRNA-p1 [CF002668_._mRNA-p1].
- DATP + GMP → DADP + GDP in the cytosol. Guanylate kinase  GMPdATP (EC 2.7.4.8), encoded by CF004080.mRNA-p1 [CF004080_._mRNA-p1].
- ATP + L-Glutamine + H2O + Xanthosine 5'-phosphate → AMP + L-Glutamate + GMP + 2 H+ + Diphosphate in the cytosol. GMP synthase (EC 6.3.5.2), encoded by CF003899.mRNA-p1 [CF003899_._mRNA-p1].
- (S)-2-[5-Amino-1-(5-phospho-D-ribosyl)imidazole-4-carboxamido]succinate → 5-Amino-1-(5-Phospho-D-ribosyl)imidazole-4-carboxamide + Fumarate in the cytosol. Adenylosuccinate lyase (EC 4.3.2.2), encoded by CF002668.mRNA-p1 [CF002668_._mRNA-p1].
- (S)-Dihydroorotate + Menaquinone 8 → Menaquinol 8 + Orotate in the cytosol. Dihydroorotic acid (menaquinone-8), encoded by CF003303.mRNA-p1 [CF003303_._mRNA-p1].
- (S)-Dihydroorotate + H2O → N-Carbamoyl-L-aspartate + H+ in the cytosol. Dihydroorotase (EC 3.5.2.3), encoded by CF001350.mRNA-p1 [CF001350_._mRNA-p1] or CF003197.mRNA-p1 [CF003197_._mRNA-p1].
- Orotidine 5'-phosphate + Diphosphate → Orotate + 5-Phospho-alpha-D-ribose 1-diphosphate in the cytosol. Orotate phosphoribosyltransferase (EC 2.4.2.10), encoded by CF000396.mRNA-p1 [CF000396_._mRNA-p1] or CF000397.mRNA-p1 [CF000397_._mRNA-p1] or CF002751.mRNA-p1 [CF002751_._mRNA-p1].
- (S)-Dihydroorotate + O2 → Hydrogen peroxide + Orotate in the cytosol. Dihydoorotic acid dehydrogenase  irreversible (EC 1.3.99.11), encoded by CF003007.mRNA-p1 [CF003007_._mRNA-p1] or CF003303.mRNA-p1 [CF003303_._mRNA-p1].
- 3 5 Cyclic dAMP + H2O → DAMP + H+ in the cytosol. 3  5  cyclic nucleotide phosphodiesterase (EC 3.1.4.17), encoded by CF003867.mRNA-p1 [CF003867_._mRNA-p1].
- Alpha-D-Ribose 5-phosphate + Uracil → H2O + Pseudouridine 5 phosphate C9H11N2O9P in the cytosol. YUMP synthetase, encoded by CF001584.mRNA-p1 [CF001584_._mRNA-p1] or CF001782.mRNA-p1 [CF001782_._mRNA-p1] or CF003953.mRNA-p1 [CF003953_._mRNA-p1] or CF004119.mRNA-p1 [CF004119_._mRNA-p1].

Genes: CF000605.mRNA-p1, CF000796.mRNA-p1, CF003867.mRNA-p1, CF003899.mRNA-p1, CF002668.mRNA-p1, CF002197.mRNA-p1, CF003197.mRNA-p1, CF001805.mRNA-p1, CF001807.mRNA-p1, CF004080.mRNA-p1, CF002591.mRNA-p1, CF003303.mRNA-p1, CF001350.mRNA-p1, CF000396.mRNA-p1, CF000397.mRNA-p1, CF002751.mRNA-p1, CF003007.mRNA-p1, CF001584.mRNA-p1, CF001782.mRNA-p1, CF003953.mRNA-p1, CF004119.mRNA-p1